652.6 (emmamglass/ProbioticsAndWomensHealth): Drug metabolism - cytochrome P450
Organism: Aeromonas schubertii
4 reactions and 8 genes.
The model file names no subsystems; reactions are grouped by the subsystem or pathway that their identifiers have in BiGG, VMH, KEGG or MetaCyc, so a group may be only a fragment of its pathway.
The model names genes by KEGG entries, such as mrm:A7982_02346. These are probably homologs, not this organism's own genes.

- Aldophosphamide + GSH <=> 4-Glutathionyl cyclophosphamide + H2O in the cytosol. 4-Glutathionyl Cyclophosphamide Hydrolase (EC 2.5.1.18), encoded by mrm:A7982_02346 or toq:HCG51_03940 or bxe:Bxe_B1268 or asr:WL1483_494 or app:CAP2UW1_3233 or sjp:SJA_C1-19860.
- 2-Phenyl-1,3-propanediol monocarbamate + NAD <=> 3-Carbamoyl-2-phenylpropionaldehyde + NADH + H+ in the cytosol. 2-phenyl-1,3-propanediol monocarbamate:NAD+ oxidoreductase (EC 1.1.1.1), encoded by reh:H16_B1699 or asa:ASA_2860.
- 4-Hydroxy-5-phenyltetrahydro-1,3-oxazin-2-one + NAD => 5-Phenyl-1,3-oxazinane-2,4-dione + NADH + H+ in the cytosol. 4-hydroxy-5-phenyltetrahydro-1,3-oxazin-2-one:NAD+ oxidoreductase (EC 1.1.1.1), encoded by reh:H16_B1699 or asa:ASA_2860.
- NADH + H+ + Aldophosphamide <=> Alcophosphamide + NAD in the cytosol. alcophosphamide:NAD+ oxidoreductase (EC 1.1.1.1), encoded by reh:H16_B1699 or asa:ASA_2860.

Genes: mrm:A7982_02346, toq:HCG51_03940, bxe:Bxe_B1268, asr:WL1483_494, app:CAP2UW1_3233, sjp:SJA_C1-19860, reh:H16_B1699, asa:ASA_2860